# Glycolysis / Gluconeogenesis - Pandoraea pnomenusa
KEGG pathway prb00010
Organism: Pandoraea pnomenusa (Prokaryotes > Bacteria > Betaproteobacteria > Pandoraea)
Projected from a reference pathway through KEGG orthologs, so not all of it need apply to this organism.
Class: Metabolism > Carbohydrate metabolism

Gluconeogenesis, oxaloacetate => fructose-6P (module M00003, complete in this genome):
1) Oxaloacetate => Phosphoenolpyruvate. GTP + Oxaloacetate <=> GDP + Phosphoenolpyruvate + CO2 (R00431, EC 4.1.1.32). Catalysed by phosphoenolpyruvate carboxykinase (GTP): X636_11185. Alternatively: ITP + Oxaloacetate <=> IDP + Phosphoenolpyruvate + CO2 (R00726, EC 4.1.1.32). Catalysed by phosphoenolpyruvate carboxykinase (GTP): X636_11185.
2) Phosphoenolpyruvate <=> 2-Phospho-D-glycerate. 2-Phospho-D-glycerate <=> Phosphoenolpyruvate + H2O (R00658, EC 4.2.1.11). Catalysed by enolase 1/2/3: X636_19520.
3) 2-Phospho-D-glycerate <=> 3-Phospho-D-glycerate (R01518, EC 5.4.2.11). Catalysed by 2,3-bisphosphoglycerate-dependent phosphoglycerate mutase: gpmA (X636_12945); 2,3-bisphosphoglycerate-dependent phosphoglycerate mutase: X636_14655.
4) 3-Phospho-D-glycerate <=> 3-Phospho-D-glyceroyl phosphate. ATP + 3-Phospho-D-glycerate <=> ADP + 3-Phospho-D-glyceroyl phosphate (R01512, EC 2.7.2.3). Catalysed by phosphoglycerate kinase: X636_03625.
5) 3-Phospho-D-glyceroyl phosphate <=> D-Glyceraldehyde 3-phosphate. D-Glyceraldehyde 3-phosphate + Orthophosphate + NAD+ <=> 3-Phospho-D-glyceroyl phosphate + NADH + H+ (R01061, EC 1.2.1.12). Catalysed by glyceraldehyde 3-phosphate dehydrogenase (phosphorylating): X636_07155.
6) D-Glyceraldehyde 3-phosphate <=> Glycerone phosphate (R01015, EC 5.3.1.1). Catalysed by triosephosphate isomerase (TIM): X636_19640.
7) Glycerone phosphate + D-Glyceraldehyde 3-phosphate <=> D-Fructose 1,6-bisphosphate. D-Fructose 1,6-bisphosphate <=> Glycerone phosphate + D-Glyceraldehyde 3-phosphate (R01068, EC 4.1.2.13). Catalysed by fructose-bisphosphate aldolase, class II: X636_03615.
8) D-Fructose 1,6-bisphosphate => D-Fructose 6-phosphate. D-Fructose 1,6-bisphosphate + H2O <=> D-Fructose 6-phosphate + Orthophosphate (R00762, EC 3.1.3.11). Catalysed by fructose-1,6-bisphosphatase I: X636_02570.

Pyruvate oxidation, pyruvate => acetyl-CoA (module M00307, complete in this genome):
1) Pyruvate + Thiamin diphosphate => 2-(alpha-Hydroxyethyl)thiamine diphosphate. Pyruvate + Thiamin diphosphate <=> 2-(alpha-Hydroxyethyl)thiamine diphosphate + CO2 (R00014, EC 1.2.4.1). Catalysed by pyruvate dehydrogenase E1 component: X636_06495, X636_20385.
2) 2-(alpha-Hydroxyethyl)thiamine diphosphate + Enzyme N6-(lipoyl)lysine <=> [Dihydrolipoyllysine-residue acetyltransferase] S-acetyldihydrolipoyllysine + Thiamin diphosphate (R03270, EC 1.2.4.1). Catalysed by pyruvate dehydrogenase E1 component: X636_06495, X636_20385.
3) [Dihydrolipoyllysine-residue acetyltransferase] S-acetyldihydrolipoyllysine <=> Acetyl-CoA + Enzyme N6-(dihydrolipoyl)lysine. Acetyl-CoA + Enzyme N6-(dihydrolipoyl)lysine <=> CoA + [Dihydrolipoyllysine-residue acetyltransferase] S-acetyldihydrolipoyllysine (R02569, EC 2.3.1.12). Catalysed by pyruvate dehydrogenase E2 component (dihydrolipoyllysine-residue acetyltransferase): X636_20390.
  Alternative to steps 1-3: Pyruvate => Acetyl-CoA. Pyruvate + CoA + NAD+ <=> Acetyl-CoA + CO2 + NADH + H+ (R00209, EC 1.2.1.104). Catalysed by pyruvate dehydrogenase E1 component: X636_06495, X636_20385; dihydrolipoyl dehydrogenase: X636_00095, X636_20400; pyruvate dehydrogenase E2 component (dihydrolipoyllysine-residue acetyltransferase): X636_20390.
4) Enzyme N6-(dihydrolipoyl)lysine <=> Enzyme N6-(lipoyl)lysine. Enzyme N6-(dihydrolipoyl)lysine + NAD+ <=> Enzyme N6-(lipoyl)lysine + NADH + H+ (R07618, EC 1.8.1.4). Catalysed by dihydrolipoyl dehydrogenase: X636_00095, X636_20400.

Glycolysis (Embden-Meyerhof pathway), glucose => pyruvate (module M00001, partly present):
1) alpha-D-Glucose => alpha-D-Glucose 6-phosphate. ATP + alpha-D-Glucose <=> ADP + alpha-D-Glucose 6-phosphate (R01786, EC 2.7.1.2). Catalysed by glucokinase: X636_15980.
2) alpha-D-Glucose 6-phosphate <=> D-Fructose 6-phosphate (R13199, EC 5.3.1.9). Catalysed by glucose-6-phosphate isomerase: X636_24240.
3) D-Fructose 6-phosphate => D-Fructose 1,6-bisphosphate. Reaction R00756 or R05805. No gene is listed for this step.
4) D-Fructose 1,6-bisphosphate <=> Glycerone phosphate + D-Glyceraldehyde 3-phosphate. Reaction R01068 (X636_03615), as in step 7 of module M00003.
5) Glycerone phosphate <=> D-Glyceraldehyde 3-phosphate. Reaction R01015 (X636_19640), as in step 6 of module M00003.
6) D-Glyceraldehyde 3-phosphate <=> 3-Phospho-D-glyceroyl phosphate. Reaction R01061 (X636_07155), as in step 5 of module M00003.
7) 3-Phospho-D-glyceroyl phosphate <=> 3-Phospho-D-glycerate. Reaction R01512 (X636_03625), as in step 4 of module M00003.
8) 3-Phospho-D-glycerate <=> 2-Phospho-D-glycerate. Reaction R01518 (gpmA, X636_14655), as in step 3 of module M00003.
9) 2-Phospho-D-glycerate <=> Phosphoenolpyruvate. Reaction R00658 (X636_19520), as in step 2 of module M00003.
10) Phosphoenolpyruvate => Pyruvate. ATP + Pyruvate <=> ADP + Phosphoenolpyruvate (R00200, EC 2.7.1.40). Catalysed by pyruvate kinase: X636_03620.

Further reactions:
  alpha-D-Glucose <=> beta-D-Glucose (R01602, EC 5.1.3.3). Catalysed by aldose 1-epimerase: X636_07335.
  beta-D-Glucose => beta-D-Glucose 6-phosphate. ATP + beta-D-Glucose <=> ADP + beta-D-Glucose 6-phosphate (R01600, EC 2.7.1.2). Catalysed by glucokinase: X636_15980.
  alpha-D-Glucose 6-phosphate <=> beta-D-Glucose 6-phosphate (R02739, EC 5.3.1.9). Catalysed by glucose-6-phosphate isomerase: X636_24240.
  alpha-D-Glucose 6-phosphate <=> beta-D-Fructose 6-phosphate (R02740, EC 5.3.1.9). Catalysed by glucose-6-phosphate isomerase: X636_24240.
  Pyruvate <=> Phosphoenolpyruvate. ATP + Pyruvate + H2O <=> AMP + Phosphoenolpyruvate + Orthophosphate (R00199, EC 2.7.9.2). Catalysed by pyruvate, water dikinase: X636_21890.
  Acetate => Acetyl-CoA. ATP + Acetate + CoA <=> AMP + Diphosphate + Acetyl-CoA (R00235, EC 6.2.1.1). Catalysed by acetyl-CoA synthetase: X636_00165, X636_00885, X636_15025, X636_17710.
  Acetaldehyde <=> Acetate. Acetaldehyde + NAD+ + H2O <=> Acetate + NADH + H+ (R00710, EC 1.2.1.3). Catalysed by aldehyde dehydrogenase (NAD+): X636_02725, X636_16980, X636_22085.
  Acetaldehyde <=> Acetate. Acetaldehyde + NADP+ + H2O <=> Acetate + NADPH + H+ (R00711, EC 1.2.1.-). Catalysed by aldehyde dehydrogenase: X636_04260, X636_08365.
  (S)-Lactate <=> Pyruvate. (S)-Lactate + NAD+ <=> Pyruvate + NADH + H+ (R00703, EC 1.1.1.27). Catalysed by L-lactate dehydrogenase: X636_22250.
  Ethanol <=> Acetaldehyde. Ethanol + NAD+ <=> Acetaldehyde + NADH + H+ (R00754, EC 1.1.1.1). Catalysed by S-(hydroxymethyl)glutathione dehydrogenase / alcohol dehydrogenase: X636_06375; alcohol dehydrogenase, propanol-preferring: X636_23015; alcohol dehydrogenase: X636_08370.
  D-Glucose 1-phosphate <=> alpha-D-Glucose 6-phosphate (R00959, EC 5.4.2.2). Catalysed by phosphomannomutase / phosphoglucomutase: X636_06660.

Other genes on the map:
  X636_18495: alcohol dehydrogenase [K06150; EC 1.1.99.3]

Modules complete in this genome:
  Glycolysis, core module involving three-carbon compounds (M00002)
  Gluconeogenesis, oxaloacetate => fructose-6P (M00003)
  Pyruvate oxidation, pyruvate => acetyl-CoA (M00307)
